Glycerophospholipid metabolism in Roseburia intestinalis
Subsystem of . (ModelSEED/MicrobiomeNotebooks), a genome-scale metabolic model of Roseburia intestinalis. It holds 9 reactions and 4 genes.
The model file names no subsystems; reactions are grouped by the subsystem or pathway that their identifiers have in BiGG, VMH, KEGG or MetaCyc, so a group may be only a fragment of its pathway.

1. sn-Glycero-3-phosphocholine glycerophosphohydrolase (rxn00758_c0), EC 3.1.4.2, 3.1.4.46
   H2O + Glycerophosphocholine -> H+ + Glycerol-3-phosphate + Choline  (cytosol)
   Genes: GGDGDE_00325 or GGDGDE_09320

2. sn-Glycerol-3-phosphate:NADP+ 2-oxidoreductase (rxn00612_c0), EC 1.1.1.94
   NADP + Glycerol-3-phosphate <-> NADPH + H+ + Glycerone-phosphate  (cytosol)
   Genes: GGDGDE_15040 or GGDGDE_17100

3. sn-Glycerol-3-phosphate:NAD+ 2-oxidoreductase (rxn00611_c0), EC 1.1.1.8, 1.1.1.94
   NAD + Glycerol-3-phosphate <-> NADH + H+ + Glycerone-phosphate  (cytosol)
   Genes: GGDGDE_15040 or GGDGDE_17100

4. Geranylgeranyl diphosphate:sn-glyceryl phosphate geranylgeranyltransferase (rxn11998_c0), EC 2.5.1.41
   Glycerol-3-phosphate + Geranylgeranyl diphosphate -> sn-3-O-(Geranylgeranyl)glycerol 1-phosphate + PPi  (cytosol)

5. Geranylgeranyl diphosphate:sn-3-O-(geranylgeranyl)glycerol 1-phosphate geranylgeranyltransferase (rxn03114_c0), EC 2.5.1.42
   Geranylgeranyl diphosphate + sn-3-O-(Geranylgeranyl)glycerol 1-phosphate -> 2,3-Bis-O-(geranylgeranyl)glycerol 1-phosphate + PPi + H+  (cytosol)

6. CTP:2,3-bis-O-(geranylgeranyl)-sn-glycerol-1-phosphatecytidylyltransferase (rxn14345_c0), EC 2.7.7.67
   CTP + 2,3-Bis-O-(geranylgeranyl)glycerol 1-phosphate -> PPi + CDP-2,3-bis-O-(geranylgeranyl)-sn-glycerol  (cytosol)

7. CDP-2,3-bis-O-(geranylgeranyl)-sn-glycerol:L-serine 2,3-bis-O-(geranylgeranyl)-sn-glycerol phosphotransferase (rxn25971_c0), EC 2.7.8.38
   CDP-2,3-bis-O-(geranylgeranyl)-sn-glycerol + L-Serine -> CMP + H+ + (2S,8S,12E,16E,20E)-2-azaniumyl-13,17,21,25-tetramethyl-5-oxido-8-{[(2E,6E,10E)-3,7,11,15-tetramethylhexadeca-2,6,10,14-tetraen-1-yl]oxy}-4,6,10-trioxa-5-phosphahexacosa-12,16,20,24-tetraen-1-oate 5-oxide  (cytosol)

8. 2,3-bis-(O-phytany)l-sn-glycerol 1-phosphate:NAD+ oxidoreductase (rxn40157_c0), EC 1.3.1.101
   8 NADH + 8 H+ + 2,3-Bis-O-(geranylgeranyl)glycerol 1-phosphate -> 8 NAD + (2S)-2,3-bis{[(3R,7R,11R)-3,7,11,15-tetramethylhexadecyl]oxy}propyl phosphate  (cytosol)

9. sn-Glycero-3-phosphoethanolamine glycerophosphohydrolase (rxn01073_c0), EC 3.1.4.2, 3.1.4.46
   H2O + Glycerophosphoethanolamine -> H+ + Glycerol-3-phosphate + Aminoethanol  (cytosol)
   Genes: GGDGDE_00325 or GGDGDE_09320

Genes: GGDGDE_15040, GGDGDE_17100, GGDGDE_00325, GGDGDE_09320